NT5020 (franciscozorrilla/melanie_screen_GEMs): Glycerophospholipid metabolism
Organism: an organism or community that the file does not name
126 reactions and 8 genes.
The model file names no subsystems; reactions are grouped by the subsystem or pathway that their identifiers have in BiGG, VMH, KEGG or MetaCyc, so a group may be only a fragment of its pathway.

reaction | equation | compartment | EC | gene rule | PMID
2-acyl-glycerophospho-ethanolamine acyltransferase (n-C18:0) | 2-Acyl-sn-glycero-3-phosphoethanolamine (n-C18:0) + ATP + Octadecanoate (n-C18:0) => AMP + Phosphatidylethanolamine (dioctadecanoyl, n-C18:0) + Diphosphate | cytosol | 2.3.1.40 | NC_014371_1_300 | -
2-acyl-glycerophospho-glycerol acyltransferase (n-C18:0) | 2-Acyl-sn-glycero-3-phosphoglycerol (n-C18:0) + ATP + Octadecanoate (n-C18:0) => AMP + Phosphatidylglycerol (dioctadecanoyl, n-C18:0) + Diphosphate | cytosol | - | NC_014371_1_300 | -
Acyl-(acyl carrier protein):phosphate acyltransferase (C12:0) | Dodecanoyl-ACP (n-C12:0ACP) + H+ + Phosphate => Acyl carrier protein + Dodecanoly-phosphate (n-C12:0) | cytosol | - | NC_014370_1_5 | -
Acyl-phosphate:glycerol-3-phosphate acyltransferase (C12:0) | Dodecanoly-phosphate (n-C12:0) + Glycerol 3-phosphate => 1-dodecanoyl-sn-glycerol 3-phosphate + H+ + Phosphate | cytosol | - | - | -
1-tetradecanoyl-sn-glycerol 3-phosphate O-acyltransferase (n-C12:0) | 1-dodecanoyl-sn-glycerol 3-phosphate + Dodecanoyl-ACP (n-C12:0ACP) => Acyl carrier protein + 1,2-didodecanoyl-sn-glycerol 3-phosphate | cytosol | 2.3.1.51 | NC_014370_1_1011 | -
CDP-diacylglycerol synthetase (n-C12:0) | CTP + H+ + 1,2-didodecanoyl-sn-glycerol 3-phosphate => CDP-1,2-didodecanoylglycerol + Diphosphate | cytosol | 2.7.7.41 | NC_014370_1_1071 or NC_014370_1_864 | -
Phosphatidylglycerol synthase (n-C12:0) | CDP-1,2-didodecanoylglycerol + Glycerol 3-phosphate => CMP + H+ + Phosphatidylglycerophosphate (didodecanoyl, n-C12:0) | cytosol | 2.7.8.5 | - | -
Phosphatidylserine syntase (n-C12:0) | CDP-1,2-didodecanoylglycerol + L-Serine => CMP + H+ + Phosphatidylserine (didodecanoyl, n-C12:0) | cytosol | 2.7.8.8 | NC_014370_1_458 | -
Phosphatidylserine decarboxylase (n-C12:0) | H+ + Phosphatidylserine (didodecanoyl, n-C12:0) => CO2 + Phosphatidylethanolamine (didodecanoyl, n-C12:0) | cytosol | 4.1.1.65 | NC_014370_1_457 | -
Acyl-(acyl carrier protein):phosphate acyltransferase (C14:0) | H+ + Myristoyl-ACP (n-C14:0ACP) + Phosphate => Acyl carrier protein + Tetradecanoyl-phosphate (n-C14:0) | cytosol | - | NC_014370_1_5 | -
Acyl-phosphate:glycerol-3-phosphate acyltransferase (C14:0) | Glycerol 3-phosphate + Tetradecanoyl-phosphate (n-C14:0) => 1-tetradecanoyl-sn-glycerol 3-phosphate + H+ + Phosphate | cytosol | - | - | -
1-tetradecanoyl-sn-glycerol 3-phosphate O-acyltransferase (n-C14:0) | 1-tetradecanoyl-sn-glycerol 3-phosphate + Myristoyl-ACP (n-C14:0ACP) => Acyl carrier protein + 1,2-ditetradecanoyl-sn-glycerol 3-phosphate | cytosol | 2.3.1.51 | NC_014370_1_1011 | -
CDP-diacylglycerol synthetase (n-C14:0) | CTP + H+ + 1,2-ditetradecanoyl-sn-glycerol 3-phosphate => CDP-1,2-ditetradecanoylglycerol + Diphosphate | cytosol | 2.7.7.41 | NC_014370_1_1071 or NC_014370_1_864 | -
Phosphatidylglycerol synthase (n-C14:0) | CDP-1,2-ditetradecanoylglycerol + Glycerol 3-phosphate => CMP + H+ + Phosphatidylglycerophosphate (ditetradecanoyl, n-C14:0) | cytosol | - | - | -
Phosphatidylserine syntase (n-C14:0) | CDP-1,2-ditetradecanoylglycerol + L-Serine => CMP + H+ + Phosphatidylserine (ditetradecanoyl, n-C14:0) | cytosol | - | NC_014370_1_458 | -
Phosphatidylserine decarboxylase (n-C14:0) | H+ + Phosphatidylserine (ditetradecanoyl, n-C14:0) => CO2 + Phosphatidylethanolamine (ditetradecanoyl, n-C14:0) | cytosol | - | NC_014370_1_457 | -
Acyl-(acyl carrier protein):phosphate acyltransferase (C14:1) | H+ + Phosphate + Cis-tetradec-7-enoyl-[acyl-carrier protein] (n-C14:1) => Acyl carrier protein + Tetradecanoyl-phosphate (n-C14:1) | cytosol | - | NC_014370_1_5 | -
Acyl-phosphate:glycerol-3-phosphate acyltransferase (C14:1) | Glycerol 3-phosphate + Tetradecanoyl-phosphate (n-C14:1) => 1-tetradec-7-enoyl-sn-glycerol 3-phosphate + H+ + Phosphate | cytosol | - | - | -
1-tetradec-7-enoyl-sn-glycerol 3-phosphate O-acyltransferase (n-C14:1) | 1-tetradec-7-enoyl-sn-glycerol 3-phosphate + Cis-tetradec-7-enoyl-[acyl-carrier protein] (n-C14:1) => Acyl carrier protein + 1,2-ditetradec-7-enoyl-sn-glycerol 3-phosphate | cytosol | 2.3.1.51 | NC_014370_1_1011 | -
CDP-diacylglycerol synthetase (n-C14:1) | CTP + H+ + 1,2-ditetradec-7-enoyl-sn-glycerol 3-phosphate => CDP-1,2-ditetradec-7-enoylglycerol + Diphosphate | cytosol | 2.7.7.41 | NC_014370_1_1071 | -
Phosphatidylglycerol synthase (n-C14:1) | CDP-1,2-ditetradec-7-enoylglycerol + Glycerol 3-phosphate => CMP + H+ + Phosphatidylglycerophosphate (ditetradec-7-enoyl, n-C14:1) | cytosol | - | - | -
Phosphatidylserine syntase (n-C14:1) | CDP-1,2-ditetradec-7-enoylglycerol + L-Serine => CMP + H+ + Phosphatidylserine (ditetradec-7-enoyl, n-C14:1) | cytosol | - | NC_014370_1_458 | -
Phosphatidylserine decarboxylase (n-C14:1) | H+ + Phosphatidylserine (ditetradec-7-enoyl, n-C14:1) => CO2 + Phosphatidylethanolamine (ditetradec-7-enoyl, n-C14:1) | cytosol | - | NC_014370_1_457 | -
Acyl-(acyl carrier protein):phosphate acyltransferase (C16:0) | H+ + Palmitoyl-ACP (n-C16:0ACP) + Phosphate => Acyl carrier protein + Hexadecanoyl-phosphate (n-C16:0) | cytosol | - | NC_014370_1_5 | -
Acyl-phosphate:glycerol-3-phosphate acyltransferase (C16:0) | Glycerol 3-phosphate + Hexadecanoyl-phosphate (n-C16:0) => 1-hexadecanoyl-sn-glycerol 3-phosphate + H+ + Phosphate | cytosol | - | - | -
1-hexadecanoyl-sn-glycerol 3-phosphate O-acyltransferase (n-C16:0) | 1-hexadecanoyl-sn-glycerol 3-phosphate + Palmitoyl-ACP (n-C16:0ACP) => Acyl carrier protein + 1,2-dihexadecanoyl-sn-glycerol 3-phosphate | cytosol | 2.3.1.51 | NC_014370_1_1011 | -
CDP-diacylglycerol synthetase (n-C16:0) | CTP + H+ + 1,2-dihexadecanoyl-sn-glycerol 3-phosphate => CDP-1,2-dihexadecanoylglycerol + Diphosphate | cytosol | 2.7.7.41 | NC_014370_1_1071 or NC_014370_1_864 | -
Phosphatidylglycerol synthase (n-C16:0) | CDP-1,2-dihexadecanoylglycerol + Glycerol 3-phosphate => CMP + H+ + Phosphatidylglycerophosphate (dihexadecanoyl, n-C16:0) | cytosol | 2.7.8.5 | - | -
Phosphatidylserine syntase (n-C16:0) | CDP-1,2-dihexadecanoylglycerol + L-Serine => CMP + H+ + Phosphatidylserine (dihexadecanoyl, n-C16:0) | cytosol | 2.7.8.8 | NC_014370_1_458 | -
Phosphatidylserine decarboxylase (n-C16:0) | H+ + Phosphatidylserine (dihexadecanoyl, n-C16:0) => CO2 + Phosphatidylethanolamine (dihexadecanoyl, n-C16:0) | cytosol | 4.1.1.65 | NC_014370_1_457 | -
Acyl-(acyl carrier protein):phosphate acyltransferase (C16:1) | H+ + Cis-hexadec-9-enoyl-[acyl-carrier protein] (n-C16:1) + Phosphate => Acyl carrier protein + Hexadecanoyl-phosphate (n-C16:1) | cytosol | - | NC_014370_1_5 | -
Acylphosphatase (C16:1) | H2O + Hexadecanoyl-phosphate (n-C16:1) => 2 H+ + Hexadecenoate (n-C16:1) + Phosphate | cytosol | - | - | -
2-acyl-glycerophospho-glycerol acyltransferase (n-C16:1) | 2-Acyl-sn-glycero-3-phosphoglycerol (n-C16:1) + ATP + Hexadecenoate (n-C16:1) => AMP + Phosphatidylglycerol (dihexadec-9-enoyl, n-C16:1) + Diphosphate | cytosol | - | NC_014371_1_300 | -
Acyl-(acyl carrier protein):phosphate acyltransferase (C18:0) | H+ + Octadecanoyl-ACP (n-C18:0ACP) + Phosphate => Acyl carrier protein + Octadecanoyl-phosphate (n-C18:0) | cytosol | - | NC_014370_1_5 | -
Acyl-phosphate:glycerol-3-phosphate acyltransferase (C18:0) | Glycerol 3-phosphate + Octadecanoyl-phosphate (n-C18:0) => 1-octadecanoyl-sn-glycerol 3-phosphate + H+ + Phosphate | cytosol | - | - | -
1-octadecanoyl-sn-glycerol 3-phosphate O-acyltransferase (n-C18:0) | 1-octadecanoyl-sn-glycerol 3-phosphate + Octadecanoyl-ACP (n-C18:0ACP) => Acyl carrier protein + 1,2-dioctadecanoyl-sn-glycerol 3-phosphate | cytosol | 2.3.1.51 | NC_014370_1_1011 | -
CDP-diacylglycerol synthetase (n-C18:0) | CTP + H+ + 1,2-dioctadecanoyl-sn-glycerol 3-phosphate => CDP-1,2-dioctadecanoylglycerol + Diphosphate | cytosol | 2.7.7.41 | NC_014370_1_1071 or NC_014370_1_864 | -
Phosphatidylglycerol synthase (n-C18:0) | CDP-1,2-dioctadecanoylglycerol + Glycerol 3-phosphate => CMP + H+ + Phosphatidylglycerophosphate (dioctadecanoyl, n-C18:0) | cytosol | 2.7.8.5 | - | -
Phosphatidylserine syntase (n-C18:0) | CDP-1,2-dioctadecanoylglycerol + L-Serine => CMP + H+ + Phosphatidylserine (dioctadecanoyl, n-C18:0) | cytosol | 2.7.8.8 | NC_014370_1_458 | -
Phosphatidylserine decarboxylase (n-C18:0) | H+ + Phosphatidylserine (dioctadecanoyl, n-C18:0) => CO2 + Phosphatidylethanolamine (dioctadecanoyl, n-C18:0) | cytosol | 4.1.1.65 | NC_014370_1_457 | -
Acyl-(acyl carrier protein):phosphate acyltransferase (C18:1) | H+ + Cis-octadec-11-enoyl-[acyl-carrier protein] (n-C18:1) + Phosphate => Acyl carrier protein + Octadecanoyl-phosphate (n-C18:1) | cytosol | - | NC_014370_1_5 | -
Acylphosphatase (C18:1) | H2O + Octadecanoyl-phosphate (n-C18:1) => 2 H+ + Octadecenoate (n-C18:1) + Phosphate | cytosol | - | - | -
2-acyl-glycerophospho-glycerol acyltransferase (n-C18:1) | 2-Acyl-sn-glycero-3-phosphoglycerol (n-C18:1) + ATP + Octadecenoate (n-C18:1) => AMP + Phosphatidylglycerol (dioctadec-11-enoyl, n-C18:1) + Diphosphate | cytosol | - | NC_014371_1_300 | -
Aldose reductase (acetol) | Acetol + H+ + NADH => (R)-Propane-1,2-diol + NAD+ | cytosol | - | - | -
Diacylglycerol kinase (n-C14:0) | 1,2-Diacyl-sn-glycerol (ditetradecanoyl, n-C14:0) + ATP => ADP + H+ + 1,2-ditetradecanoyl-sn-glycerol 3-phosphate | cytosol | - | - | -
Diacylglycerol kinase (n-C16:1) | 1,2-Diacyl-sn-glycerol (dihexadec-9-enoyl, n-C16:1) + ATP => ADP + H+ + 1,2-dihexadec-9-enoyl-sn-glycerol 3-phosphate | cytosol | - | - | -
CDP-diacylglycerol synthetase (n-C16:1) | CTP + H+ + 1,2-dihexadec-9-enoyl-sn-glycerol 3-phosphate => CDP-1,2-dihexadec-9-enoylglycerol + Diphosphate | cytosol | 2.7.7.41 | NC_014370_1_1071 or NC_014370_1_864 | -
Phosphatidylglycerol synthase (n-C16:1) | CDP-1,2-dihexadec-9-enoylglycerol + Glycerol 3-phosphate => CMP + H+ + Phosphatidylglycerophosphate (dihexadec-9-enoyl, n-C16:1) | cytosol | 2.7.8.5 | - | -
Phosphatidylserine syntase (n-C16:1) | CDP-1,2-dihexadec-9-enoylglycerol + L-Serine => CMP + H+ + Phosphatidylserine (dihexadec-9-enoyl, n-C16:1) | cytosol | 2.7.8.8 | NC_014370_1_458 | -
Phosphatidylserine decarboxylase (n-C16:1) | H+ + Phosphatidylserine (dihexadec-9-enoyl, n-C16:1) => CO2 + Phosphatidylethanolamine (dihexadec-9enoyl, n-C16:1) | cytosol | 4.1.1.65 | NC_014370_1_457 | -
Diacylglycerol kinase (n-C18:0) | 1,2-Diacyl-sn-glycerol (dioctadecanoyl, n-C18:0) + ATP => ADP + H+ + 1,2-dioctadecanoyl-sn-glycerol 3-phosphate | cytosol | - | - | -
Diacylglycerol kinase (n-C18:1) | 1,2-Diacyl-sn-glycerol (dioctadec-11-enoyl, n-C18:1) + ATP => ADP + H+ + 1,2-dioctadec-11-enoyl-sn-glycerol 3-phosphate | cytosol | - | - | -
CDP-diacylglycerol synthetase (n-C18:1) | CTP + H+ + 1,2-dioctadec-11-enoyl-sn-glycerol 3-phosphate => CDP-1,2-dioctadec-11-enoylglycerol + Diphosphate | cytosol | 2.7.7.41 | NC_014370_1_1071 or NC_014370_1_864 | -
Phosphatidylglycerol synthase (n-C18:1) | CDP-1,2-dioctadec-11-enoylglycerol + Glycerol 3-phosphate => CMP + H+ + Phosphatidylglycerophosphate (dioctadec-11-enoyl, n-C18:1) | cytosol | 2.7.8.5 | - | -
Phosphatidylserine syntase (n-C18:1) | CDP-1,2-dioctadec-11-enoylglycerol + L-Serine => CMP + H+ + Phosphatidylserine (dioctadec-11-enoyl, n-C18:1) | cytosol | 2.7.8.8 | NC_014370_1_458 | -
Phosphatidylserine decarboxylase (n-C18:1) | H+ + Phosphatidylserine (dioctadec-11-enoyl, n-C18:1) => CO2 + Phosphatidylethanolamine (dioctadec-11-enoyl, n-C18:1) | cytosol | 4.1.1.65 | NC_014370_1_457 | -
Lysophospholipase L2 (2-acylglycerophosphotidate, n-C12:0) | 2-dodecanoyl-sn-glycerol 3-phosphate + H2O => Dodecanoate (n-C12:0) + Glycerol 3-phosphate + 2 H+ | cytosol | 3.1.1.5 | - | -
2-acyl-glycerophospho-ethanolamine acyltransferase (n-C12:0) | 2-Acyl-sn-glycero-3-phosphoethanolamine (n-C12:0) + ATP + Dodecanoate (n-C12:0) => AMP + Phosphatidylethanolamine (didodecanoyl, n-C12:0) + Diphosphate | cytosol | - | NC_014371_1_300 | -
2-acyl-glycerophospho-glycerol acyltransferase (n-C12:0) | 2-Acyl-sn-glycero-3-phosphoglycerol (n-C12:0) + ATP + Dodecanoate (n-C12:0) => AMP + Phosphatidylglycerol (didodecanoyl, n-C12:0) + Diphosphate | cytosol | - | NC_014371_1_300 | -
Glycerol-3-phosphate acyltransferase (C12:0) | Dodecanoyl-ACP (n-C12:0ACP) + Glycerol 3-phosphate => 1-dodecanoyl-sn-glycerol 3-phosphate + Acyl carrier protein | cytosol | 2.3.1.15 | NC_014370_1_5 | -
Glycerol-3-phosphate acyltransferase (C14:0) | Glycerol 3-phosphate + Myristoyl-ACP (n-C14:0ACP) => 1-tetradecanoyl-sn-glycerol 3-phosphate + Acyl carrier protein | cytosol | 2.3.1.15 | NC_014370_1_5 | -
Glycerol-3-phosphate acyltransferase (C14:1) | Glycerol 3-phosphate + Cis-tetradec-7-enoyl-[acyl-carrier protein] (n-C14:1) => 1-tetradec-7-enoyl-sn-glycerol 3-phosphate + Acyl carrier protein | cytosol | 2.3.1.15 | NC_014370_1_5 | -
Glycerol-3-phosphate acyltransferase (C16:0) | Glycerol 3-phosphate + Palmitoyl-ACP (n-C16:0ACP) => 1-hexadecanoyl-sn-glycerol 3-phosphate + Acyl carrier protein | cytosol | 2.3.1.15 | NC_014370_1_5 | -
Glycerol-3-phosphate acyltransferase (C16:1) | Glycerol 3-phosphate + Cis-hexadec-9-enoyl-[acyl-carrier protein] (n-C16:1) => 1-hexadec-9-enoyl-sn-glycerol 3-phosphate + Acyl carrier protein | cytosol | 2.3.1.15 | NC_014370_1_5 | -
1-hexadec-7-enoyl-sn-glycerol 3-phosphate O-acyltransferase (n-C16:1) | 1-hexadec-9-enoyl-sn-glycerol 3-phosphate + Cis-hexadec-9-enoyl-[acyl-carrier protein] (n-C16:1) => Acyl carrier protein + 1,2-dihexadec-9-enoyl-sn-glycerol 3-phosphate | cytosol | 2.3.1.51 | NC_014370_1_1011 | -
Glycerol-3-phosphate acyltransferase (C18:0) | Glycerol 3-phosphate + Octadecanoyl-ACP (n-C18:0ACP) => 1-octadecanoyl-sn-glycerol 3-phosphate + Acyl carrier protein | cytosol | 2.3.1.15 | NC_014370_1_5 | -
Glycerol-3-phosphate acyltransferase (C18:1) | Glycerol 3-phosphate + Cis-octadec-11-enoyl-[acyl-carrier protein] (n-C18:1) => 1-octadec-11-enoyl-sn-glycerol 3-phosphate + Acyl carrier protein | cytosol | 2.3.1.15 | NC_014370_1_5 | -
1-octadec-7-enoyl-sn-glycerol 3-phosphate O-acyltransferase (n-C18:1) | 1-octadec-11-enoyl-sn-glycerol 3-phosphate + Cis-octadec-11-enoyl-[acyl-carrier protein] (n-C18:1) => Acyl carrier protein + 1,2-dioctadec-11-enoyl-sn-glycerol 3-phosphate | cytosol | 2.3.1.51 | NC_014370_1_1011 | -
Glycerol-3-phosphate dehydrogenase (NAD) | Glycerol 3-phosphate + NAD+ <=> Dihydroxyacetone phosphate + H+ + NADH | cytosol | 1.1.1.94 | NC_014370_1_1055 | -
Lysophospholipase L2 (2-acylglycerophosphoethanolamine, n-C12:0) | 2-Acyl-sn-glycero-3-phosphoethanolamine (n-C12:0) + H2O => Dodecanoate (n-C12:0) + Sn-Glycero-3-phosphoethanolamine + H+ | cytosol | - | - | -
Glycerophosphodiester phosphodiesterase (Glycerophosphoethanolamine) | Sn-Glycero-3-phosphoethanolamine + H2O => Ethanolamine + Glycerol 3-phosphate + H+ | cytosol | 3.1.4.46 | - | -
Lysophospholipase L2 (2-acylglycerophosphoethanolamine, n-C14:0) | 2-Acyl-sn-glycero-3-phosphoethanolamine (n-C14:0) + H2O => Sn-Glycero-3-phosphoethanolamine + H+ + Tetradecanoate (n-C14:0) | cytosol | - | - | -
2-acyl-glycerophospho-ethanolamine acyltransferase (n-C14:0) | 2-Acyl-sn-glycero-3-phosphoethanolamine (n-C14:0) + ATP + Tetradecanoate (n-C14:0) => AMP + Phosphatidylethanolamine (ditetradecanoyl, n-C14:0) + Diphosphate | cytosol | - | NC_014371_1_300 | -
2-acyl-glycerophospho-glycerol acyltransferase (n-C14:0) | 2-Acyl-sn-glycero-3-phosphoglycerol (n-C14:0) + ATP + Tetradecanoate (n-C14:0) => AMP + Phosphatidylglycerol (ditetradecanoyl, n-C14:0) + Diphosphate | cytosol | - | NC_014371_1_300 | -
Lysophospholipase L2 (2-acylglycerophosphoethanolamine, n-C18:1) | 2-Acyl-sn-glycero-3-phosphoethanolamine (n-C18:1) + H2O => Sn-Glycero-3-phosphoethanolamine + H+ + Octadecenoate (n-C18:1) | cytosol | - | - | -
Lysophospholipase L2 (2-acylglycerophosphoglycerol, n-C12:0) | 2-Acyl-sn-glycero-3-phosphoglycerol (n-C12:0) + H2O => Dodecanoate (n-C12:0) + Glycerophosphoglycerol + H+ | cytosol | - | - | -
Glycerophosphodiester phosphodiesterase (Glycerophosphoglycerol) | Glycerophosphoglycerol + H2O => Glycerol + Glycerol 3-phosphate + H+ | cytosol | 3.1.4.46 | - | -
Lysophospholipase L2 (2-acylglycerophosphoglycerol, n-C14:1) | 2-Acyl-sn-glycero-3-phosphoglycerol (n-C14:1) + H2O => Glycerophosphoglycerol + H+ + Tetradecenoate (n-C14:1) | cytosol | - | - | -
2-acyl-glycerophospho-glycerol acyltransferase (n-C14:1) | 2-Acyl-sn-glycero-3-phosphoglycerol (n-C14:1) + ATP + Tetradecenoate (n-C14:1) => AMP + Phosphatidylglycerol (ditetradec-7-enoyl, n-C14:1) + Diphosphate | cytosol | - | NC_014371_1_300 | -
Lysophospholipase L2 (2-acylglycerophosphoglycerol, n-C16:0) | 2-Acyl-sn-glycero-3-phosphoglycerol (n-C16:0) + H2O => Glycerophosphoglycerol + H+ + Hexadecanoate (n-C16:0) | cytosol | - | - | -
2-acyl-glycerophospho-ethanolamine acyltransferase (n-C16:0) | 2-Acyl-sn-glycero-3-phosphoethanolamine (n-C16:0) + ATP + Hexadecanoate (n-C16:0) => AMP + Phosphatidylethanolamine (dihexadecanoyl, n-C16:0) + Diphosphate | cytosol | 2.3.1.40 | NC_014371_1_300 | -
2-acyl-glycerophospho-glycerol acyltransferase (n-C16:0) | 2-Acyl-sn-glycero-3-phosphoglycerol (n-C16:0) + ATP + Hexadecanoate (n-C16:0) => AMP + Phosphatidylglycerol (dihexadecanoyl, n-C16:0) + Diphosphate | cytosol | - | NC_014371_1_300 | -
Lysophospholipase L2 (2-acylglycerophosphoglycerol, n-C16:1) | 2-Acyl-sn-glycero-3-phosphoglycerol (n-C16:1) + H2O => Glycerophosphoglycerol + H+ + Hexadecenoate (n-C16:1) | cytosol | - | - | -
Lysophospholipase L2 (2-acylglycerophosphoglycerol, n-C18:1) | 2-Acyl-sn-glycero-3-phosphoglycerol (n-C18:1) + H2O => Glycerophosphoglycerol + H+ + Octadecenoate (n-C18:1) | cytosol | - | - | -
Phosphatidate phosphatase (periplasmic, n-C16:1) | H2O + 1,2-dihexadec-9-enoyl-sn-glycerol 3-phosphate => 1,2-Diacyl-sn-glycerol (dihexadec-9-enoyl, n-C16:1) + Phosphate | periplasm | - | - | -
Phosphatidate phosphatase (periplasmic, n-C18:1) | H2O + 1,2-dioctadec-11-enoyl-sn-glycerol 3-phosphate => 1,2-Diacyl-sn-glycerol (dioctadec-11-enoyl, n-C18:1) + Phosphate | periplasm | - | - | -
Phosphatidylglycerol phosphate phosphatase (periplasm, n-C14:0) | H2O + Phosphatidylglycerophosphate (didodecanoyl, n-C12:0) => Phosphatidylglycerol (didodecanoyl, n-C12:0) + Phosphate | periplasm | 3.1.3.27 | - | -
Phospholipase A1 (phosphatidylglycerol, n-C12:0) (periplasm) | H2O + Phosphatidylglycerol (didodecanoyl, n-C12:0) => 2-Acyl-sn-glycero-3-phosphoglycerol (n-C12:0) + Dodecanoate (n-C12:0) + H+ | periplasm | - | - | -
Phosphatidylglycerol phosphate phosphatase (periplasm, n-C14:0) | H2O + Phosphatidylglycerophosphate (ditetradecanoyl, n-C14:0) => Phosphatidylglycerol (ditetradecanoyl, n-C14:0) + Phosphate | periplasm | - | - | -
Cardiolipin synthase (periplasmic, n-C14:0) | 2 Phosphatidylglycerol (ditetradecanoyl, n-C14:0) <=> Cardiolipin (tetratetradecanoyl, n-C14:0) + Glycerol | periplasm | - | - | -
Cardiolipin hydrolase (periplasm, n-C14:0) | Cardiolipin (tetratetradecanoyl, n-C14:0) + H2O => H+ + 1,2-ditetradecanoyl-sn-glycerol 3-phosphate + Phosphatidylglycerol (ditetradecanoyl, n-C14:0) | periplasm | - | - | -
Phosphatidate phosphatase (periplasmic, n-C14:0) | H2O + 1,2-ditetradecanoyl-sn-glycerol 3-phosphate => 1,2-Diacyl-sn-glycerol (ditetradecanoyl, n-C14:0) + Phosphate | periplasm | - | - | -
Phospholipase A2 (phosphatidate, n-C14:0) (periplasm) | H2O + 1,2-ditetradecanoyl-sn-glycerol 3-phosphate => 1-tetradecanoyl-sn-glycerol 3-phosphate + H+ + Tetradecanoate (n-C14:0) | periplasm | 3.1.1.4 | - | -
Lysophospholipase L1 (2-acylglycerophosphotidate, n-C14:0) (periplasm) | 1-tetradecanoyl-sn-glycerol 3-phosphate + H2O => Glycerol 3-phosphate + H+ + Tetradecanoate (n-C14:0) | periplasm | 3.1.1.5 | - | -
Phospholipase A1 (phosphatidylglycerol, n-C14:0) (periplasm) | H2O + Phosphatidylglycerol (ditetradecanoyl, n-C14:0) => 2-Acyl-sn-glycero-3-phosphoglycerol (n-C14:0) + H+ + Tetradecanoate (n-C14:0) | periplasm | - | - | -
Cardiolipin synthase (periplasmic, n-C18:0) | 2 Phosphatidylglycerol (dioctadecanoyl, n-C18:0) <=> Cardiolipin (tetraoctadecanoyl, n-C18:0) + Glycerol | periplasm | - | - | -
Cardiolipin hydrolase (periplasm, n-C18:0) | Cardiolipin (tetraoctadecanoyl, n-C18:0) + H2O => H+ + 1,2-dioctadecanoyl-sn-glycerol 3-phosphate + Phosphatidylglycerol (dioctadecanoyl, n-C18:0) | periplasm | - | - | -
Phosphatidate phosphatase (periplasmic, n-C18:0) | H2O + 1,2-dioctadecanoyl-sn-glycerol 3-phosphate => 1,2-Diacyl-sn-glycerol (dioctadecanoyl, n-C18:0) + Phosphate | periplasm | - | - | -
Phospholipase A2 (phosphatidate, n-C18:0) (periplasm) | H2O + 1,2-dioctadecanoyl-sn-glycerol 3-phosphate => 1-octadecanoyl-sn-glycerol 3-phosphate + H+ + Octadecanoate (n-C18:0) | periplasm | 3.1.1.4 | - | -
Lysophospholipase L1 (2-acylglycerophosphotidate, n-C18:0) (periplasm) | 1-octadecanoyl-sn-glycerol 3-phosphate + H2O => Glycerol 3-phosphate + H+ + Octadecanoate (n-C18:0) | periplasm | 3.1.1.5 | - | -
Phospholipase A1 (phosphatidylglycerol, n-C18:0) (periplasm) | H2O + Phosphatidylglycerol (dioctadecanoyl, n-C18:0) => 2-Acyl-sn-glycero-3-phosphoglycerol (n-C18:0) + H+ + Octadecanoate (n-C18:0) | periplasm | - | - | -
Phosphatidylglycerol phosphate phosphatase (periplasm, n-C14:1) | H2O + Phosphatidylglycerophosphate (ditetradec-7-enoyl, n-C14:1) => Phosphatidylglycerol (ditetradec-7-enoyl, n-C14:1) + Phosphate | periplasm | - | - | -
Phospholipase A1 (phosphatidylglycerol, n-C14:1) (periplasm) | H2O + Phosphatidylglycerol (ditetradec-7-enoyl, n-C14:1) => 2-Acyl-sn-glycero-3-phosphoglycerol (n-C14:1) + H+ + Tetradecenoate (n-C14:1) | periplasm | - | - | -
Phosphatidylglycerol phosphate phosphatase (periplasm, n-C16:0) | H2O + Phosphatidylglycerophosphate (dihexadecanoyl, n-C16:0) => Phosphatidylglycerol (dihexadecanoyl, n-C16:0) + Phosphate | periplasm | 3.1.3.27 | - | -
Phospholipase A1 (phosphatidylglycerol, n-C16:0) (periplasm) | H2O + Phosphatidylglycerol (dihexadecanoyl, n-C16:0) => 2-Acyl-sn-glycero-3-phosphoglycerol (n-C16:0) + H+ + Hexadecanoate (n-C16:0) | periplasm | - | - | -
Phosphatidylglycerol phosphate phosphatase (periplasm, n-C16:1) | H2O + Phosphatidylglycerophosphate (dihexadec-9-enoyl, n-C16:1) => Phosphatidylglycerol (dihexadec-9-enoyl, n-C16:1) + Phosphate | periplasm | 3.1.3.27 | - | -
Phospholipase A1 (phosphatidylglycerol, n-C16:1) (periplasm) | H2O + Phosphatidylglycerol (dihexadec-9-enoyl, n-C16:1) => 2-Acyl-sn-glycero-3-phosphoglycerol (n-C16:1) + H+ + Hexadecenoate (n-C16:1) | periplasm | - | - | -
Phosphatidylglycerol phosphate phosphatase (periplasm, n-C18:0) | H2O + Phosphatidylglycerophosphate (dioctadecanoyl, n-C18:0) => Phosphatidylglycerol (dioctadecanoyl, n-C18:0) + Phosphate | periplasm | 3.1.3.27 | - | -
Phosphatidylglycerol phosphate phosphatase (periplasm, n-C18:1) | H2O + Phosphatidylglycerophosphate (dioctadec-11-enoyl, n-C18:1) => Phosphatidylglycerol (dioctadec-11-enoyl, n-C18:1) + Phosphate | periplasm | 3.1.3.27 | - | -
Phospholipase A1 (phosphatidylglycerol, n-C18:1) (periplasm) | H2O + Phosphatidylglycerol (dioctadec-11-enoyl, n-C18:1) => 2-Acyl-sn-glycero-3-phosphoglycerol (n-C18:1) + H+ + Octadecenoate (n-C18:1) | periplasm | - | - | -
Phospholipase A1 (phosphatidate, n-C12:0) (periplasm) | H2O + 1,2-didodecanoyl-sn-glycerol 3-phosphate => 2-dodecanoyl-sn-glycerol 3-phosphate + Dodecanoate (n-C12:0) | periplasm | 3.1.1.32 | - | -
Phospholipase A1 (phosphatidylethanolamine, n-C12:0) (periplasm) | H2O + Phosphatidylethanolamine (didodecanoyl, n-C12:0) => 2-Acyl-sn-glycero-3-phosphoethanolamine (n-C12:0) + Dodecanoate (n-C12:0) + H+ | periplasm | - | - | -
Phospholipase A1 (phosphatidylethanolamine, n-C14:0) (periplasm) | H2O + Phosphatidylethanolamine (ditetradecanoyl, n-C14:0) => 2-Acyl-sn-glycero-3-phosphoethanolamine (n-C14:0) + H+ + Tetradecanoate (n-C14:0) | periplasm | - | - | -
Phospholipase A1 (phosphatidylethanolamine, n-C18:1) (periplasm) | H2O + Phosphatidylethanolamine (dioctadec-11-enoyl, n-C18:1) => 2-Acyl-sn-glycero-3-phosphoethanolamine (n-C18:1) + H+ + Octadecenoate (n-C18:1) | periplasm | - | - | -
Phospholipase A2 (phosphatidate, n-C14:1) (periplasm) | H2O + 1,2-ditetradec-7-enoyl-sn-glycerol 3-phosphate => 1-tetradec-7-enoyl-sn-glycerol 3-phosphate + H+ + Tetradecenoate (n-C14:1) | periplasm | 3.1.1.4 | - | -
Lysophospholipase L1 (2-acylglycerophosphotidate, n-C14:1) (periplasm) | 1-tetradec-7-enoyl-sn-glycerol 3-phosphate + H2O => Glycerol 3-phosphate + H+ + Tetradecenoate (n-C14:1) | periplasm | 3.1.1.5 | - | -
Phospholipase A2 (phosphatidate, n-C16:0) (periplasm) | H2O + 1,2-dihexadecanoyl-sn-glycerol 3-phosphate => 1-hexadecanoyl-sn-glycerol 3-phosphate + H+ + Hexadecanoate (n-C16:0) | periplasm | 3.1.1.4 | - | -
Lysophospholipase L1 (2-acylglycerophosphotidate, n-C16:0) (periplasm) | 1-hexadecanoyl-sn-glycerol 3-phosphate + H2O => Glycerol 3-phosphate + H+ + Hexadecanoate (n-C16:0) | periplasm | 3.1.1.5 | - | -
Phospholipase A2 (phosphatidate, n-C18:1) (periplasm) | H2O + 1,2-dioctadec-11-enoyl-sn-glycerol 3-phosphate => 1-octadec-11-enoyl-sn-glycerol 3-phosphate + H+ + Octadecenoate (n-C18:1) | periplasm | - | - | -
Lysophospholipase L1 (2-acylglycerophosphotidate, n-C18:1) (periplasm) | 1-octadec-11-enoyl-sn-glycerol 3-phosphate + H2O => Glycerol 3-phosphate + H+ + Octadecenoate (n-C18:1) | periplasm | - | - | -
Phospholipase A2 (phosphatidylethanolamine, n-C14:1) (periplasm) | H2O + Phosphatidylethanolamine (ditetradec-7-enoyl, n-C14:1) => 1-Acyl-sn-glycero-3-phosphoethanolamine (n-C14:1) + H+ + Tetradecenoate (n-C14:1) | periplasm | - | - | -
Lysophospholipase L1 (2-acylglycerophosphoethanolamine, n-C14:1) (periplasm) | 1-Acyl-sn-glycero-3-phosphoethanolamine (n-C14:1) + H2O => Sn-Glycero-3-phosphoethanolamine + H+ + Tetradecenoate (n-C14:1) | periplasm | - | - | -
Phospholipase A2 (phosphatidylethanolamine, n-C16:0) (periplasm) | H2O + Phosphatidylethanolamine (dihexadecanoyl, n-C16:0) => 1-Acyl-sn-glycero-3-phosphoethanolamine (n-C16:0) + H+ + Hexadecanoate (n-C16:0) | periplasm | - | - | -
Lysophospholipase L1 (2-acylglycerophosphoethanolamine, n-C16:0) (periplasm) | 1-Acyl-sn-glycero-3-phosphoethanolamine (n-C16:0) + H2O => Sn-Glycero-3-phosphoethanolamine + H+ + Hexadecanoate (n-C16:0) | periplasm | - | - | -
Phospholipase A2 (phosphatidylethanolamine, n-C18:0) (periplasm) | H2O + Phosphatidylethanolamine (dioctadecanoyl, n-C18:0) => 1-Acyl-sn-glycero-3-phosphoethanolamine (n-C18:0) + H+ + Octadecanoate (n-C18:0) | periplasm | - | - | -
Lysophospholipase L1 (2-acylglycerophosphoethanolamine, n-C18:0) (periplasm) | 1-Acyl-sn-glycero-3-phosphoethanolamine (n-C18:0) + H2O => Sn-Glycero-3-phosphoethanolamine + H+ + Octadecanoate (n-C18:0) | periplasm | - | - | -

Genes: NC_014371_1_300, NC_014370_1_5, NC_014370_1_1011, NC_014370_1_1071, NC_014370_1_864, NC_014370_1_1055, NC_014370_1_457, NC_014370_1_458